Biotin metabolism in Bacteroidales nov ERR2221200
Subsystem of AGORA2 Bacteroidales nov ERR2221200, a genome-scale metabolic model of Bacteroidales nov ERR2221200, version 2.01. It holds 4 reactions and 5 genes.

- L-alanine + proton + Pimeloyl-CoA <=> 8-Amino-7-oxononanoate + Carbon dioxide + Coenzyme A in the cytosol. 8-amino-7-oxononanoate synthase (EC 2.3.1.47), encoded by ERR2221200.contigs.RAST.CDS.1776 or ERR2221200.contigs.RAST.CDS.439. MetaNetX MNXR733.
- 8-Amino-7-oxononanoate + S-Adenosyl-L-methionine <=> S-Adenosyl-4-methylthio-2-oxobutanoate + 7,8-Diaminononanoate in the cytosol. adenosylmethionine-8-amino-7-oxononanoate transaminase (EC 2.6.1.62), encoded by ERR2221200.contigs.RAST.CDS.1134. MetaNetX MNXR700.
- ATP + Carbon dioxide + 7,8-Diaminononanoate => ADP + Dethiobiotin + 3 proton + hydrogenphosphate in the cytosol. dethiobiotin synthase (EC 6.3.3.3), encoded by ERR2221200.contigs.RAST.CDS.441. MetaNetX MNXR1455.
- S-Adenosyl-L-methionine + Dethiobiotin + Sulfur => Biotin + 5-Deoxyadenosine + proton + L-methionine in the cytosol. Biotin synthase (EC 2.8.1.6), encoded by ERR2221200.contigs.RAST.CDS.805. MetaNetX MNXR81823.

Genes: ERR2221200.contigs.RAST.CDS.1134, ERR2221200.contigs.RAST.CDS.1776, ERR2221200.contigs.RAST.CDS.439, ERR2221200.contigs.RAST.CDS.805, ERR2221200.contigs.RAST.CDS.441